Thiamine metabolism in Roseburia intestinalis (metagenomic species pangenome msp_0017)
Subsystem of Gut microbiome atlas model msp_0017, a genome-scale metabolic model of Roseburia intestinalis (metagenomic species pangenome msp_0017). It holds 10 reactions.
The model file names no subsystems; reactions are grouped by the subsystem or pathway that their identifiers have in BiGG, VMH, KEGG or MetaCyc, so a group may be only a fragment of its pathway.

1. ATP:4-amino-5-hydroxymethyl-2-methylpyrimidine 5-phosphotransferase (rxn02484), EC 2.7.1.49
   ATP + Toxopyrimidine => ADP + 4-Amino-5-phosphomethyl-2-methylpyrimidine  (cytosol)

2. ATP:4-amino-2-methyl-5-phosphomethylpyrimidine phosphotransferase (rxn03108), EC 2.7.4.7
   ATP + 4-Amino-5-phosphomethyl-2-methylpyrimidine <=> ADP + 4-Amino-2-methyl-5-diphosphomethylpyrimidine  (cytosol)

3. 2-Methyl-4-amino-5-hydroxymethylpyrimidine-diphosphate:4-methyl-5- (rxn02305), EC 2.5.1.3
   H+ + 4-Methyl-5--2-phosphoethyl-thiazole + 4-Amino-2-methyl-5-diphosphomethylpyrimidine <=> PPi + Thiamine phosphate  (cytosol)

4. thiamin phosphatase, extracellular (rxn01539), EC 3.1.3.-, 3.1.3.2
   H2O + Thiamine phosphate => Phosphate + H+ + Thiamin  (cytosol)

5. ATP:thiamin pyrophosphotransferase (rxn00440), EC 2.7.6.2
   ATP + Thiamin => AMP + TPP  (cytosol)

6. Thiamin diphosphate phosphohydrolase (rxn00436), EC 3.6.1.15
   H2O + TPP => Phosphate + H+ + Thiamine phosphate  (cytosol)

7. ATP:thiamin pyrophosphotransferase (rxn00437), EC 2.7.4.15, 2.7.6.2
   ATP + TPP <=> ADP + Thiamin triphosphate  (cytosol)

8. ATP:4-methyl-5-(2-hydroxyethyl)-thiazole 2-phosphotransferase (rxn03075), EC 2.7.1.50
   ATP + 4-Methyl-5--2-hydroxyethyl-thiazole => ADP + 4-Methyl-5--2-phosphoethyl-thiazole  (cytosol)

9. 1-Deoxy-D-xylulose-5-phosphate pyruvate-lyase (carboxylating) (rxn03909), EC 2.2.1.7
   Pyruvate + H+ + Glyceraldehyde3-phosphate => CO2 + 1-deoxy-D-xylulose5-phosphate  (cytosol)

10. L-cysteine:[ThiI] sulfurtransferase (rxn07292), EC 2.8.1.7
   L-Cysteine + C15811 <=> L-Alanine + C15812  (cytosol)